Vitamin B12 metabolism in Helicobacter pylori Hp P 1b
Subsystem of AGORA2 Helicobacter pylori Hp P 1b, a genome-scale metabolic model of Helicobacter pylori Hp P 1b, version 2.01. It holds 10 reactions and 1 gene.
Reactions are grouped by the subsystem they have in other AGORA2 strains.

1. Cobinamide adenyltransferase (CBIAT), EC 2.5.1.17
   ATP + Cobinamide + H+ ⇌ Adenosyl cobinamide + triphosphate(5-)  (cytoplasm)

2. Adenosyl cobinamide kinase (ADOCBIK), EC 2.7.1.156
   Adenosyl cobinamide + ATP → Adenosyl cobinamide phosphate + ADP + H+  (cytoplasm)

3. Adenosyl cobinamide phosphate guanyltransferase (ACBIPGT), EC 2.7.1.156
   Adenosyl cobinamide phosphate + GTP + H+ → Adenosine-GDP-cobinamide + Diphosphate  (cytoplasm)

4. Adenosylcobalamin 5-phosphate synthase (ADOCBLS), EC 3.1.3.73
   Adenosine-GDP-cobinamide + N1-(alpha-D-ribosyl)-5,6-dimethylbenzimidazole → Adenosylcobalamin + GMP + H+  (cytoplasm)

5. Oxygen Independent coproporphyrinogen-III oxidase (CPPPGO2), EC 1.3.99.22
   2 S-Adenosyl-L-methionine + Coproporphyrinogen III → 2 CO2 + 2 5-Deoxyadenosine + 2 L-methionine + Protoporphyrinogen IX  (cytoplasm)
   Genes: AYS57_RS04675

6. protoporphyrinogen oxidase (anaerobic) (PPPGO3), EC 1.3.3.4
   3 Fumarate + Protoporphyrinogen IX → Protoporphyrin + 3 Succinate  (cytoplasm)

7. alpha-ribazole 5-phosphate phosphatase (RZ5PP), EC 3.1.3.-
   N1-(5-Phospho-alpha-D-ribosyl)-5,6-dimethylbenzimidazole + H2O → phosphate + N1-(alpha-D-ribosyl)-5,6-dimethylbenzimidazole  (cytoplasm)

8. uroporphyrinogen methyltransferase (UPP3MT), EC 2.1.1.107
   2 S-Adenosyl-L-methionine + Uroporphyrinogen III → 2 S-Adenosyl-L-homocysteine + dihydrosirohydrochlorin + H+  (cytoplasm)

9. sirohydrochlorin dehydrogenase (NAD) (SHCHD2), EC 1.3.1.76, 2.1.1.107
   dihydrosirohydrochlorin + NAD+ → H+ + NADH + sirohydrochlorin  (cytoplasm)

10. sirohydrochlorin ferrochelatase (SHCHF), EC 2.1.1.107, 1.3.1.76, 4.99.1.4
   Fe2+ + sirohydrochlorin → 3 H+ + Siroheme  (cytoplasm)